Biosynthesis of secondary metabolites - Piscibacter tructae 9N8
KEGG pathway ptra01110
Organism: Piscibacter tructae 9N8
The steps and any description are KEGG's general ones. This genome's genes are matched to them by orthology.
Only part of this genome's gene assignments is listed here.
Class: Pathway map

C10-C20 isoprenoid biosynthesis, bacteria (module M00364, partly present):
1) Dimethylallyl diphosphate + Isopentenyl diphosphate <=> Geranyl diphosphate. Dimethylallyl diphosphate + Isopentenyl diphosphate <=> Diphosphate + Geranyl diphosphate (R01658, EC 2.5.1.1). Catalysed by geranylgeranyl diphosphate synthase, type II: F9N8_20190.
2) Geranyl diphosphate + Isopentenyl diphosphate <=> trans,trans-Farnesyl diphosphate. Geranyl diphosphate + Isopentenyl diphosphate <=> Diphosphate + trans,trans-Farnesyl diphosphate (R02003, EC 2.5.1.10). Catalysed by geranylgeranyl diphosphate synthase, type II: F9N8_20190.
3) trans,trans-Farnesyl diphosphate + Isopentenyl diphosphate <=> Geranylgeranyl diphosphate. trans,trans-Farnesyl diphosphate + Isopentenyl diphosphate <=> Diphosphate + Geranylgeranyl diphosphate (R02061, EC 2.5.1.29). Catalysed by geranylgeranyl diphosphate synthase, type II: F9N8_20190.

Further reactions:
* L-Glutamate <=> L-Glutamyl-tRNA(Glu). tRNA(Glu) + L-Glutamate + ATP <=> L-Glutamyl-tRNA(Glu) + Diphosphate + AMP (R05578, EC 6.1.1.17). Catalysed by glutamyl-tRNA synthetase: gltX (F9N8_00640).
* GTP <=> 2,5-Diamino-6-(5-phospho-D-ribosylamino)pyrimidin-4(3H)-one. GTP + 4 H2O <=> Formate + 2,5-Diamino-6-(5-phospho-D-ribosylamino)pyrimidin-4(3H)-one + 2 Orthophosphate (R00425, EC 3.5.4.25). Catalysed by 3,4-dihydroxy 2-butanone 4-phosphate synthase / GTP cyclohydrolase II: F9N8_14050.
* D-Ribulose 5-phosphate <=> L-3,4-Dihydroxybutan-2-one 4-phosphate. D-Ribulose 5-phosphate <=> L-3,4-Dihydroxybutan-2-one 4-phosphate + Formate (R07281, EC 4.1.99.12). Catalysed by 3,4-dihydroxy 2-butanone 4-phosphate synthase / GTP cyclohydrolase II: F9N8_14050.
* 6,7-Dimethyl-8-(D-ribityl)lumazine <=> Riboflavin. 2 6,7-Dimethyl-8-(D-ribityl)lumazine <=> Riboflavin + 5-Amino-6-(1-D-ribitylamino)uracil (R00066, EC 2.5.1.9). Catalysed by riboflavin synthase: ribE (F9N8_14060).
* L-Methionine <=> S-Adenosyl-L-methionine. Orthophosphate + Diphosphate + S-Adenosyl-L-methionine <=> ATP + L-Methionine + H2O (R00177, EC 2.5.1.6). Catalysed by S-adenosylmethionine synthetase: metK (F9N8_15550).
* L-Citrulline <=> N-(L-Arginino)succinate. ATP + L-Citrulline + L-Aspartate <=> AMP + Diphosphate + N-(L-Arginino)succinate (R01954, EC 6.3.4.5). Catalysed by argininosuccinate synthase: F9N8_14710.
* Pyruvate <=> Phosphoenolpyruvate. ATP + Pyruvate <=> ADP + Phosphoenolpyruvate (R00200, EC 2.7.1.40). Catalysed by pyruvate kinase: pykF (F9N8_00210).
* L-Serine <=> Pyruvate. L-Serine <=> Pyruvate + Ammonia (R00220, EC 4.3.1.19). Catalysed by threonine dehydratase: ilvA (F9N8_03160).
* D-Glyceraldehyde 3-phosphate <=> 3-Phospho-D-glyceroyl phosphate. D-Glyceraldehyde 3-phosphate + Orthophosphate + NAD+ <=> 3-Phospho-D-glyceroyl phosphate + NADH + H+ (R01061, EC 1.2.1.12). Catalysed by glyceraldehyde 3-phosphate dehydrogenase (phosphorylating): gap (F9N8_22270).
* D-Glucose 1-phosphate <=> alpha-D-Glucose 6-phosphate (R00959, EC 5.4.2.2). Catalysed by phosphoglucomutase: F9N8_00740.
* D-Glucose 1-phosphate <=> D-Glucose 6-phosphate (R08639, EC 5.4.2.2). Catalysed by phosphoglucomutase: F9N8_00740.
* L-Threonine <=> 2-Oxobutanoate. L-Threonine <=> 2-Oxobutanoate + Ammonia (R00996, EC 4.3.1.19). Catalysed by threonine dehydratase: ilvA.
* Xanthosine 5'-phosphate <=> Xanthine. Xanthosine 5'-phosphate + Diphosphate <=> Xanthine + 5-Phospho-alpha-D-ribose 1-diphosphate (R02142, EC 2.4.2.8). Catalysed by hypoxanthine phosphoribosyltransferase: hpt_1 (F9N8_03060), hpt_2 (F9N8_03070).
* 5'-Phosphoribosyl-N-formylglycinamide <=> 2-(Formamido)-N1-(5'-phosphoribosyl)acetamidine. ATP + 5'-Phosphoribosyl-N-formylglycinamide + L-Glutamine + H2O <=> ADP + Orthophosphate + 2-(Formamido)-N1-(5'-phosphoribosyl)acetamidine + L-Glutamate (R04463, EC 6.3.5.3). Catalysed by phosphoribosylformylglycinamidine synthase: F9N8_23080.
* 2-(Formamido)-N1-(5'-phosphoribosyl)acetamidine <=> Aminoimidazole ribotide. ATP + 2-(Formamido)-N1-(5'-phosphoribosyl)acetamidine <=> ADP + Orthophosphate + Aminoimidazole ribotide (R04208, EC 6.3.3.1). Catalysed by phosphoribosylformylglycinamidine cyclo-ligase: purM (F9N8_23050).
